One subsystem of AGORA2 Escherichia coli 99 0848, a genome-scale metabolic model of Escherichia coli 99 0848, version 2.01: 17 reactions and 21 genes.

- ATP + 5-Phospho-alpha-D-ribose 1-diphosphate → Diphosphate + 1-(5-Phosphoribosyl)-ATP in the cytosol. ATP phosphoribosyltransferase (EC 2.4.2.17), encoded by 1005431.3.2716_1.peg. MetaNetX MNXR68424.
- H2O + 1-(5-Phosphoribosyl)-ATP → H+ + Diphosphate + 1-(5-Phosphoribosyl)-AMP in the cytosol. phosphoribosyl-ATP pyrophosphatase (EC 3.6.1.31), encoded by 1005431.3.2723_5_4.peg. MetaNetX MNXR4426.
- H2O + 1-(5-Phosphoribosyl)-AMP → 1-(5-Phosphoribosyl)-5-[(5-phosphoribosylamino)methylideneamino]imidazole-4-carboxamide in the cytosol. phosphoribosyl-AMP cyclohydrolase (EC 3.5.4.19), encoded by 1005431.3.2723_5_4.peg. MetaNetX MNXR4424.
- 1-(5-Phosphoribosyl)-5-[(5-phosphoribosylamino)methylideneamino]imidazole-4-carboxamide ⇌ 5-[(5-phospho-1-deoxyribulos-1-ylamino)methylideneamino]-1-(5-phosphoribosyl)imidazole-4-carboxamide in the cytosol. 1-(5-phosphoribosyl)-5-[(5-phosphoribosylamino)methylideneamino)imidazole-4-carboxamide isomerase (EC 5.3.1.16), encoded by 1005431.3.2721_6.peg. MetaNetX MNXR4439.
- L-glutamine + 5-[(5-phospho-1-deoxyribulos-1-ylamino)methylideneamino]-1-(5-phosphoribosyl)imidazole-4-carboxamide → 5-Amino-1-(5-Phospho-D-ribosyl)imidazole-4-carboxamide + D-erythro-1-(Imidazol-4-yl)glycerol 3-phosphate + L-glutamate + H+ in the cytosol. Imidazole-glycerol-3-phosphate synthase (EC 2.4.2.-), encoded by 1005431.3.2720_7.peg. MetaNetX MNXR31741.
- D-erythro-1-(Imidazol-4-yl)glycerol 3-phosphate → H2O + 3-(Imidazol-4-yl)-2-oxopropyl phosphate in the cytosol. imidazoleglycerol-phosphate dehydratase (EC 4.2.1.19), encoded by 1005431.3.2719_11_8.peg. MetaNetX MNXR3090.
- 2-Oxoglutarate + L-Histidinol phosphate ⇌ L-glutamate + 3-(Imidazol-4-yl)-2-oxopropyl phosphate in the cytosol. Histidinol-phosphate aminotransferase (EC 2.6.1.9), encoded by 1005431.3.2718_9.peg. MetaNetX MNXR31722.
- N-Formimidoyl-L-glutamate + H2O + H+ → Formamide + L-glutamate in the cytosol. formimidoylglutamase (EC 3.5.3.8), encoded by EC990848_RS0126985. MetaNetX MNXR33152.
- H2O + L-Histidinol phosphate → L-Histidinol + phosphate in the cytosol. histidinol-phosphatase (EC 3.1.3.15), encoded by 1005431.3.2719_11_8.peg. MetaNetX MNXR2969.
- H2O + L-Histidinol + 2 NAD+ → 3 H+ + L-histidine + 2 NADH in the cytosol. histidinol dehydrogenase (EC 1.1.1.23), encoded by 1005431.3.2717_15.peg. MetaNetX MNXR2968.
- L-histidine → Ammonium + Urocanate in the cytosol. Histidase (EC 4.3.1.3), encoded by WP_001301840.1 or EC990848_RS28000. MetaNetX MNXR83116.
- H+ + L-histidine → CO2 + Histamine in the cytosol. Histidine Decarboxylase (EC 4.1.1.22, 4.1.1.28), encoded by EC990848_RS22875 or WP_001005582.1. Rhea 20843; KEGG R01167; MetaNetX MNXR100581.
- L-Histidinol + NAD+ ⇌ H+ + L-Histidinal + NADH in the cytosol. L-histidinol:NAD+ oxidoreductase, encoded by (WP_001302028.1 or EC990848_RS11610) or (EC990848_RS11610 or WP_001302028.1). MetaNetX MNXR58251.
- H2O + L-Histidinal + NAD+ → 2 H+ + L-histidine + NADH in the cytosol. L-histidinal:NAD+ oxidoreductase, encoded by (WP_001302028.1 or EC990848_RS11610) or (WP_001302028.1 or EC990848_RS11610). MetaNetX MNXR59227.
- H2O + imidazole-4-acetaldehyde + NAD+ → 2 H+ + imidazol-4-ylacetate + NADH in the cytosol. Imidazole Acetaldeyde Dehydrogenase (EC 1.2.1.3), encoded by WP_000115947.1 or WP_001075666.1 or WP_000048659.1 or WP_001301920.1 or WP_000153502.1. Rhea 31062; KEGG R04065; MetaNetX MNXR95745.
- H2O + Indole-3-acetamide → indole-3-acetate + Ammonium in the cytosol. iad[c] amidohydrolase (EC 3.5.1.4), encoded by EC990848_RS21660. MetaNetX MNXR81679.
- H2O + N-Formyl-L-aspartate ⇌ L-aspartate + Formate in the cytosol. N-Formyl-L-aspartate amidohydrolase, encoded by EC990848_RS13080.

Genes: 1005431.3.2716_1.peg, EC990848_RS0126985, WP_001301840.1, EC990848_RS28000, EC990848_RS22875, WP_001005582.1, 1005431.3.2717_15.peg, WP_001302028.1, EC990848_RS11610, 1005431.3.2719_11_8.peg, 1005431.3.2718_9.peg, 1005431.3.2720_7.peg, WP_000115947.1, WP_001075666.1, WP_000048659.1, WP_001301920.1, WP_000153502.1, EC990848_RS21660, EC990848_RS13080, 1005431.3.2723_5_4.peg, 1005431.3.2721_6.peg

Subsystem: Histidine metabolism